Cardiolipin Biosynthesis CL(10:0/14:0/17:0/24:0) (SMP0177506)

Organism: Homo sapiens
Category: Metabolic

Description:
Cardiolipin (CL) is an important component of the inner mitochondrial membrane where it constitutes about 20% of the total lipid composition. It is essential for the optimal function of numerous enzymes that are involved in mitochondrial energy metabolism (Wikipedia). Cardiolipin biosynthesis occurs mainly in the mitochondria, but there also exists an alternative synthesis route for CDP-diacylglycerol that takes place in the endoplasmic reticulum. This second route may supplement this pathway. All membrane-localized enzymes are coloured dark green in the image. First, dihydroxyacetone phosphate (or glycerone phosphate) from glycolysis is used by the cytosolic enzyme glycerol-3-phosphate dehydrogenase [NAD(+)] to synthesize sn-glycerol 3-phosphate. Second, the mitochondrial outer membrane enzyme glycerol-3-phosphate acyltransferase esterifies an acyl-group to the sn-1 position of sn-glycerol 3-phosphate to form 1-acyl-sn-glycerol 3-phosphate (lysophosphatidic acid or LPA). Third, the enzyme 1-acyl-sn-glycerol-3-phosphate acyltransferase converts LPA into phosphatidic acid (PA or 1,2-diacyl-sn-glycerol 3-phosphate) by esterifying an acyl-group to the sn-2 position of the glycerol backbone. PA is then transferred to the inner mitochondrial membrane to continue cardiolipin synthesis. Fourth, magnesium-dependent phosphatidate cytidylyltransferase catalyzes the conversion of PA into CDP-diacylglycerol. Fifth, CDP-diacylglycerol--glycerol-3-phosphate 3-phosphatidyltransferase synthesizes phosphatidylglycerophosphate (PGP). Sixth, phosphatidylglycerophosphatase and protein-tyrosine phosphatase dephosphorylates PGP to form phosphatidylglycerol (PG). Last, cardiolipin synthase catalyzes the synthesis of cardiolipin by transferring a phosphatidyl group from a second CDP-diacylglycerol to PG. It requires a divalent metal cation cofactor.

References:
PMID 16678169, PMID 21173190, PMID 22409430, PMID 18238778, PMID 16460752, PMID 24549054, PMID 7772607, PMID 14702039, PMID 17974005